One subsystem of AOryzifermentans (Anna-cell/mimeco), a genome-scale metabolic model of an organism or community that the file does not name: 3 reactions and 2 genes.

- NADP + Glycolate <=> H+ + Glyoxalate + NADPH in the cytosol. Glycolate:NADP+ oxidoreductase (EC 1.1.1.26), encoded by WP_089178827.1.
- NAD + Glycolate => H+ + Glyoxalate + NADH in the cytosol. Glycolate:NAD+ oxidoreductase (EC 1.1.1.26), no gene assigned.
- NAD + Glycerate <=> H+ + NADH + Hydroxypyruvate in the cytosol. D-Glycerate:NAD+ 2-oxidoreductase (EC 1.1.1.26), encoded by WP_089179856.1.

Genes: WP_089178827.1, WP_089179856.1

Subsystem: D-xylose degradation IV